Cardiolipin Biosynthesis CL(i-14:0/a-15:0/a-15:0/24:0) (SMP0418053)

Organism: Mus musculus
Category: Metabolite Pathway / Metabolic

Description:
Cardiolipin (CL) is an important component of the inner mitochondrial membrane where it constitutes about 20% of the total lipid composition. It is essential for the optimal function of numerous enzymes that are involved in mitochondrial energy metabolism (Wikipedia). Cardiolipin biosynthesis occurs mainly in the mitochondria, but there also exists an alternative synthesis route for CDP-diacylglycerol that takes place in the endoplasmic reticulum. This second route may supplement this pathway. All membrane-localized enzymes are coloured dark green in the image. First, dihydroxyacetone phosphate (or glycerone phosphate) from glycolysis is used by the cytosolic enzyme glycerol-3-phosphate dehydrogenase [NAD(+)] to synthesize sn-glycerol 3-phosphate. Second, the mitochondrial outer membrane enzyme glycerol-3-phosphate acyltransferase esterifies an acyl-group to the sn-1 position of sn-glycerol 3-phosphate to form 1-acyl-sn-glycerol 3-phosphate (lysophosphatidic acid or LPA). Third, the enzyme 1-acyl-sn-glycerol-3-phosphate acyltransferase converts LPA into phosphatidic acid (PA or 1,2-diacyl-sn-glycerol 3-phosphate) by esterifying an acyl-group to the sn-2 position of the glycerol backbone. PA is then transferred to the inner mitochondrial membrane to continue cardiolipin synthesis. Fourth, magnesium-dependent phosphatidate cytidylyltransferase catalyzes the conversion of PA into CDP-diacylglycerol. Fifth, CDP-diacylglycerol--glycerol-3-phosphate 3-phosphatidyltransferase synthesizes phosphatidylglycerophosphate (PGP). Sixth, phosphatidylglycerophosphatase and protein-tyrosine phosphatase dephosphorylates PGP to form phosphatidylglycerol (PG). Last, cardiolipin synthase catalyzes the synthesis of cardiolipin by transferring a phosphatidyl group from a second CDP-diacylglycerol to PG. It requires a divalent metal cation cofactor.

Reactions among these elements:
1. Dihydroxyacetone phosphate + NADH => Glycerol 3-phosphate + NAD; catalysed by Glycerol-3-phosphate dehydrogenase [NAD(+)], cytoplasmic (Gpd1)
2. Isotetradecanoyl-CoA + Glycerol 3-phosphate => Coenzyme A + LysoPA(i-14:0/0:0); catalysed by Glycerol-3-phosphate acyltransferase
3. LysoPA(i-14:0/0:0) + Anteisopentadecanoyl-CoA => PA(i-14:0/a-15:0) + Coenzyme A; catalysed by 1-Acyl-sn-glycerol-3-phosphate acyltransferase epsilon
4. Cytidine triphosphate + PA(i-14:0/a-15:0) => Pyrophosphate + CDP-DG(i-14:0/a-15:0); catalysed by Phosphatidate cytidylyltransferase 2
5. CDP-DG(i-14:0/a-15:0) + Glycerol 3-phosphate => PGP(i-14:0/a-15:0) + Cytidine monophosphate; catalysed by CDP-diacylglycerol--glycerol-3-phosphate 3-phosphatidyltransferase, mitochondrial

Proteins:
Glycerol-3-phosphate dehydrogenase [NAD(+)], cytoplasmic (Gpd1, P13707); Glycerol-3-phosphate dehydrogenase [NAD(+)], cytoplasmic (Gpd1, Q5DTS5); 1-Acyl-sn-glycerol-3-phosphate acyltransferase epsilon (Agpat5, Q9D1E8); 1-acyl-sn-glycerol-3-phosphate acyltransferase epsilon (Agpat5, Q8CGN6); Phosphatidate cytidylyltransferase 2 (Cds2, Q99L43); Phosphatidate cytidylyltransferase 2 (Cds2, Q6NSU1); CDP-diacylglycerol--glycerol-3-phosphate 3-phosphatidyltransferase, mitochondrial (Pgs1, Q8BHF7); CDP-diacylglycerol--glycerol-3-phosphate 3-phosphatidyltransferase, mitochondrial (Pgs1, Q8R4R7); Phosphatidylglycerophosphatase and protein-tyrosine phosphatase 1 (Ptpmt1, Q66GT5); Phosphatidylglycerophosphatase and protein-tyrosine phosphatase 1 (Ptpmt1, Q9D622); Glycerol-3-phosphate acyltransferase; Cardiolipin synthase

Genes in the diagram:
Gpam, Crls1

Metabolites:
Anteisopentadecanoyl-CoA; CDP-DG(i-14:0/a-15:0); Coenzyme A; Cytidine monophosphate; Cytidine triphosphate; Dihydroxyacetone phosphate; Glycerol 3-phosphate; Hydrogen Ion; Isotetradecanoyl-CoA; LysoPA(i-14:0/0:0); NAD; NADH; PA(i-14:0/a-15:0); PG(16:0/16:0); PGP(i-14:0/a-15:0); Phosphate; Pyrophosphate; Water

References:
PMID 3027100, PMID 3755721, PMID 3015943, PMID 1721057, PMID 16682971, PMID 16141072